One subsystem of m1GEM (ssbio/Alveolar-Macrophage), a genome-scale metabolic model of Homo sapiens: 16 reactions and 9 genes.

- H+ + lanosterol + NADPH → 24,25-dihydrolanosterol + NADP+ in the cytosol. lanosterol delta24-reductase (EC 1.3.1.72), encoded by DHCR24.
- 24,25-dihydrolanosterol + H+ + NADPH + O2 → 4,4-dimethyl-14alpha-hydroxymethyl-5alpha-cholesta-8-en-3beta-ol + H2O + NADP+ in the cytosol. MAR01536 (EC 1.14.13.70), encoded by CYP51A1.
- 4,4-dimethyl-14alpha-hydroxymethyl-5alpha-cholesta-8-en-3beta-ol + H+ + NADPH + O2 → 4,4-dimethyl-14alpha-formyl-5alpha-cholesta-8-en-3beta-ol + 2 H2O + NADP+ in the cytosol. MAR01538 (EC 1.14.13.70), encoded by CYP51A1.
- 4,4-dimethyl-14alpha-formyl-5alpha-cholesta-8-en-3beta-ol + NADPH + O2 → 4,4-dimethyl-5alpha-cholesta-8,14-dien-3-beta-ol + formate + H2O + NADP+ in the cytosol. MAR01539 (EC 1.14.13.70), encoded by CYP51A1.
- 4,4-dimethyl-5alpha-cholesta-8,14-dien-3-beta-ol + H+ + NADPH → 4,4-dimethyl-5alpha-cholesta-8-en-3-beta-ol + NADP+ in the cytosol. MAR01540 (EC 1.3.1.70), encoded by LBR or TM7SF2. PMID 11111101.
- 4,4-dimethyl-5alpha-cholesta-8-en-3-beta-ol + H+ + NADPH + O2 → 4alpha-hydroxymethyl-4beta-methyl-5alpha-cholesta-8-en-3beta-ol + H2O + NADP+ in the cytosol. MAR01543 (EC 1.14.13.72), encoded by MSMO1 or FAXDC2.
- 4alpha-hydroxymethyl-4beta-methyl-5alpha-cholesta-8-en-3beta-ol + H+ + NADPH + O2 → 4alpha-formyl-4beta-methyl-5alpha-cholesta-8-en-3beta-ol + 2 H2O + NADP+ in the cytosol. MAR01544 (EC 1.14.13.72), encoded by MSMO1 or FAXDC2.
- 4alpha-formyl-4beta-methyl-5alpha-cholesta-8-en-3beta-ol + H+ + NADPH + O2 → 4alpha-carboxy-4beta-methyl-5alpha-cholesta-8-en-3beta-ol + H2O + NADP+ in the cytosol. MAR01545 (EC 1.14.13.72), encoded by MSMO1 or FAXDC2.
- 4alpha-carboxy-4beta-methyl-5alpha-cholesta-8-en-3beta-ol + NADP+ → 4alpha-methyl-5alpha-cholesta-8-en-3-one + CO2 + H+ + NADPH in the cytosol. MAR01546 (EC 1.1.1.170), encoded by NSDHL.
- 4alpha-methyl-5alpha-cholesta-8-en-3-one + H+ + NADPH → 4alpha-methyl-cholesta-8-enol + NADP+ in the cytosol. MAR01547 (EC 1.1.1.270), encoded by HSD17B7.
- 4alpha-methyl-cholesta-8-enol + H+ + NADPH + O2 → 4alpha-hydroxymethyl-5alpha-cholesta-8-en-3beta-ol + H2O + NADP+ in the cytosol. MAR01548 (EC 1.14.13.72), encoded by MSMO1 or FAXDC2.
- 4alpha-hydroxymethyl-5alpha-cholesta-8-en-3beta-ol + H+ + NADPH + O2 → 4alpha-formyl-5alpha-cholesta-8-en-3beta-ol + 2 H2O + NADP+ in the cytosol. MAR01549 (EC 1.14.13.72), encoded by MSMO1 or FAXDC2.
- 4alpha-formyl-5alpha-cholesta-8-en-3beta-ol + H+ + NADPH + O2 → 4alpha-carboxy-5alpha-cholesta-8-en-3beta-ol + H2O + NADP+ in the cytosol. MAR01550 (EC 1.14.13.72), encoded by MSMO1 or FAXDC2.
- 4alpha-carboxy-5alpha-cholesta-8-en-3beta-ol + NADP+ → 5alpha-cholesta-8-en-3-one + CO2 + H+ + NADPH in the cytosol. MAR01551 (EC 1.1.1.170), encoded by NSDHL.
- 5alpha-cholesta-8-en-3-one + H+ + NADPH → cholestenol + NADP+ in the cytosol. MAR01552 (EC 1.1.1.270), encoded by HSD17B7.
- cholestenol → lathosterol in the cytosol. 5alpha-Cholest-7-en-3beta-ol delta7-delta8-isomerase (EC 5.3.3.5), encoded by EBP. PMID 11111101, 12133002, 4475632, 5810070.

Genes: DHCR24, CYP51A1, LBR, TM7SF2, MSMO1, FAXDC2, NSDHL, HSD17B7, EBP

Subsystem: Cholesterol biosynthesis 3 (Kandustch-Russell pathway)